Folate biosynthesis in Gardnerella vaginalis
Subsystem of 2702.329 (emmamglass/bacterialvaginosis_interactions), a genome-scale metabolic model of Gardnerella vaginalis. It holds 8 reactions and 5 genes.
The model file names no subsystems; reactions are grouped by the subsystem or pathway that their identifiers have in BiGG, VMH, KEGG or MetaCyc, so a group may be only a fragment of its pathway.
Gene identifiers with a prefix, such as rha:RHA1_ro06665, appear to be sequence matches in KEGG and can belong to other species.

1. Aminodeoxychorismate Synthase (rxn20499_c), EC 2.6.1.85
   L-Glutamine + Chorismate <=> ADC + L-Glutamate  (cytosol)
   Genes: rha:RHA1_ro06665 or hco:LOKO_02855

2. 7,8-dihydrofolate synthetase (rxn19488_c), EC 6.3.2.12, 6.3.2.17
   Dihydropteroate + ATP + L-Glutamate => ADP + Phosphate + H+ + Dihydrofolate  (cytosol)
   Genes: gvg:HMPREF0421_21186

3. Gtp 8,9-Hydrolase (rxn00302_c), EC 3.5.4.16
   H2O + GTP => Formamidopyrimidine nucleoside triphosphate + H+  (cytosol)
   Genes: ful:C4N20_06915

4. Formamidopyrimidine Nucleoside Triphosphate Amidohydrolase (rxn03419_c), EC 3.5.4.16
   H2O + Formamidopyrimidine nucleoside triphosphate <=> Formate + 2,5-Diaminopyrimidine nucleoside triphosphate + H+  (cytosol)
   Genes: ful:C4N20_06915

5. 2,5-Diaminopyrimidine Nucleoside Triphosphate Mutase (rxn03421_c), EC 3.5.4.16
   2,5-Diaminopyrimidine nucleoside triphosphate <=> 2,5-Diamino-6-(5'-triphosphoryl-3',4'-trihydroxy-2'-oxopentyl)- amino-4-oxopyrimidine  (cytosol)
   Genes: ful:C4N20_06915

6. 2-Amino-4-Hydroxy-6-(Erythro-1,2,3-Trihydroxypropyl) Dihydropteridine Triphosphate Hydrolase (rxn03174_c), EC 3.5.4.16
   2,5-Diamino-6-(5'-triphosphoryl-3',4'-trihydroxy-2'-oxopentyl)- amino-4-oxopyrimidine => 7,8-Dihydroneopterin 3'-triphosphate + H2O  (cytosol)
   Genes: ful:C4N20_06915

7. Dihydroneopterin Aldolase (rxn30368_c), EC 4.1.2.25
   Dihydroneopterin <=> Glycolaldehyde + 6-hydroxymethyl dihydropterin  (cytosol)
   Genes: gvg:HMPREF0421_20443

8. 2-amino-4-hydroxy-6-hydroxymethyldihydropteridine diphosphokinase (rxn30396_c), EC 2.7.6.3
   6-hydroxymethyl dihydropterin + ATP <=> 2-Amino-4-hydroxy-6-hydroxymethyl-7-8-dihydropteridinediphosphate + AMP + 2 H+  (cytosol)
   Genes: gvg:HMPREF0421_20443

Genes: rha:RHA1_ro06665, hco:LOKO_02855, ful:C4N20_06915, gvg:HMPREF0421_21186, gvg:HMPREF0421_20443